Pathway: Nucleotide metabolism - Pseudomonas syringae pv. tomato DC3000
KEGG pathway pst01232
Organism: Pseudomonas syringae pv. tomato DC3000 (Prokaryotes > Bacteria > other Gammaproteobacteria > Pseudomonas)
The steps and any description are KEGG's general ones. This genome's genes are matched to them by orthology.
Class: Pathway map

[Deoxyribonucleotide biosynthesis, ADP/GDP/CDP/UDP => dATP/dGTP/dCTP/dUTP (module M00053, complete in this genome)]
1) ADP => dADP. dADP + Thioredoxin disulfide + H2O <=> Thioredoxin + ADP (R02017, EC 1.17.4.1). Catalysed by ribonucleoside-diphosphate reductase alpha chain: nrdA (PSPTO_1671); ribonucleoside-diphosphate reductase beta chain: nrdB (PSPTO_1661).
2) dADP <=> dATP. ATP + dADP <=> ADP + dATP (R01137, EC 2.7.4.6). Catalysed by nucleoside-diphosphate kinase: ndk (PSPTO_1430).
3) New starting compound: GDP => dGDP. dGDP + Thioredoxin disulfide + H2O <=> GDP + Thioredoxin (R02019, EC 1.17.4.1). Catalysed by ribonucleoside-diphosphate reductase alpha chain: nrdA; ribonucleoside-diphosphate reductase beta chain: nrdB.
4) dGDP <=> dGTP. ATP + dGDP <=> ADP + dGTP (R01857, EC 2.7.4.6). Catalysed by nucleoside-diphosphate kinase: ndk.
5) New starting compound: CDP => dCDP. dCDP + Thioredoxin disulfide + H2O <=> Thioredoxin + CDP (R02024, EC 1.17.4.1). Catalysed by ribonucleoside-diphosphate reductase alpha chain: nrdA; ribonucleoside-diphosphate reductase beta chain: nrdB.
6) dCDP <=> dCTP. ATP + dCDP <=> ADP + dCTP (R02326, EC 2.7.4.6). Catalysed by nucleoside-diphosphate kinase: ndk.
7) New starting compound: UDP <=> dUDP. dUDP + Thioredoxin disulfide + H2O <=> Thioredoxin + UDP (R02018, EC 1.17.4.1). Catalysed by ribonucleoside-diphosphate reductase alpha chain: nrdA; ribonucleoside-diphosphate reductase beta chain: nrdB.
8) dUDP <=> dUTP. ATP + dUDP <=> ADP + dUTP (R02331, EC 2.7.4.6). Catalysed by nucleoside-diphosphate kinase: ndk.

[Pyrimidine deoxyribonucleotide biosynthesis, UDP => dTTP (module M00938, complete in this genome)]
1) UDP <=> dUDP. Reaction R02018 (nrdA, nrdB), as in step 7 of module M00053.
2) dUDP <=> dUTP. Reaction R02331 (ndk), as in step 8 of module M00053.
3) dUTP => dUMP. dUTP + H2O <=> dUMP + Diphosphate (R02100, EC 3.6.1.23). Catalysed by dUTP diphosphatase: dut (PSPTO_0084).
4) dUMP => dTMP. dUMP + 5,10-Methylenetetrahydrofolate <=> Dihydrofolate + dTMP (R02101, EC 2.1.1.45). Catalysed by thymidylate synthase: thyA (PSPTO_5282).
5) dTMP => dTDP. ATP + dTMP <=> ADP + dTDP (R02094, EC 2.7.4.9). Catalysed by dTMP kinase: tmk (PSPTO_3827).
6) dTDP <=> dTTP. ATP + dTDP <=> ADP + dTTP (R02093, EC 2.7.4.6). Catalysed by nucleoside-diphosphate kinase: ndk.

[Guanine ribonucleotide biosynthesis, IMP => GDP,GTP (module M00050, complete in this genome)]
1) IMP => Xanthosine 5'-phosphate. IMP + NAD+ + H2O <=> Xanthosine 5'-phosphate + NADH + H+ (R01130, EC 1.1.1.205). Catalysed by IMP dehydrogenase: guaB (PSPTO_1449).
2) Xanthosine 5'-phosphate => GMP. ATP + Xanthosine 5'-phosphate + Ammonia <=> AMP + Diphosphate + GMP (R01230, EC 6.3.5.2). Catalysed by GMP synthase (glutamine-hydrolysing): guaA (PSPTO_1450). Alternatively: ATP + Xanthosine 5'-phosphate + L-Glutamine + H2O <=> AMP + Diphosphate + GMP + L-Glutamate (R01231, EC 6.3.5.2). Catalysed by GMP synthase (glutamine-hydrolysing): guaA.
3) GMP <=> GDP. ATP + GMP <=> ADP + GDP (R00332, EC 2.7.4.8). Catalysed by guanylate kinase: gmk (PSPTO_0075).
4) GDP <=> GTP. ATP + GDP <=> ADP + GTP (R00330, EC 2.7.4.6). Catalysed by nucleoside-diphosphate kinase: ndk.

[Pyrimidine ribonucleotide biosynthesis, UMP => UDP/UTP,CDP/CTP (module M00052, complete in this genome)]
1) UMP <=> UDP. ATP + UMP <=> ADP + UDP (R00158, EC 2.7.4.22). Catalysed by uridylate kinase: pyrH (PSPTO_1536).
2) UDP <=> UTP. ATP + UDP <=> ADP + UTP (R00156, EC 2.7.4.6). Catalysed by nucleoside-diphosphate kinase: ndk.
3) UTP => CTP. ATP + UTP + Ammonia <=> ADP + Orthophosphate + CTP (R00571, EC 6.3.4.2). Catalysed by CTP synthase: pyrG (PSPTO_1552). Alternatively: ATP + UTP + L-Glutamine + H2O <=> ADP + Orthophosphate + CTP + L-Glutamate (R00573, EC 6.3.4.2). Catalysed by CTP synthase: pyrG.
4) CTP <=> CDP. ATP + CDP <=> ADP + CTP (R00570, EC 2.7.4.6). Catalysed by nucleoside-diphosphate kinase: ndk.

[Adenine ribonucleotide degradation, AMP => Urate (module M00958, complete in this genome)]
1) AMP => IMP. Reaction R00181. No gene is listed for this step.
2) IMP => Inosine. IMP + H2O <=> Inosine + Orthophosphate (R01126, EC 3.1.3.5, 3.1.3.-). Catalysed by 5'-nucleotidase: PSPTO_2277, PSPTO_3043; 5'/3'-nucleotidase: surE (PSPTO_1562); GMP/IMP 5'-nucleotidase: PSPTO_5403.
3) From the substrate of step 1: AMP => Adenosine. AMP + H2O <=> Adenosine + Orthophosphate (R00183, EC 3.1.3.5). Catalysed by 5'-nucleotidase: PSPTO_2277, PSPTO_3043; 5'/3'-nucleotidase: surE.
4) Adenosine => Inosine. Adenosine + H2O <=> Inosine + Ammonia (R01560, EC 3.5.4.4). Catalysed by purine-nucleoside/S-methyl-5'-thioadenosine phosphorylase / adenosine deaminase: PSPTO_0828.
5) Inosine <=> Hypoxanthine. Inosine + Orthophosphate <=> Hypoxanthine + alpha-D-Ribose 1-phosphate (R01863, EC 2.4.2.1). Catalysed by purine-nucleoside/S-methyl-5'-thioadenosine phosphorylase / adenosine deaminase: PSPTO_0828; purine/pyrimidine-nucleoside phosphorylase: PSPTO_2022.
6) Hypoxanthine => Xanthine. Hypoxanthine + NAD+ + H2O <=> Xanthine + NADH + H+ (R01768, EC 1.17.1.4). Catalysed by xanthine dehydrogenase YagR molybdenum-binding subunit: PSPTO_2656, PSPTO_2863, PSPTO_4650; xanthine dehydrogenase YagS FAD-binding subunit: PSPTO_2655, PSPTO_2862, PSPTO_4651; xanthine dehydrogenase small subunit: PSPTO_3660; xanthine dehydrogenase large subunit: PSPTO_3661; xanthine dehydrogenase YagT iron-sulfur-binding subunit: PSPTO_2654, PSPTO_4652.
7) Xanthine => Urate. Xanthine + NAD+ + H2O <=> Urate + NADH + H+ (R02103, EC 1.17.1.4). Catalysed by xanthine dehydrogenase YagR molybdenum-binding subunit: PSPTO_2656, PSPTO_2863, PSPTO_4650; xanthine dehydrogenase YagS FAD-binding subunit: PSPTO_2655, PSPTO_2862, PSPTO_4651; xanthine dehydrogenase small subunit: PSPTO_3660; xanthine dehydrogenase large subunit: PSPTO_3661; xanthine dehydrogenase YagT iron-sulfur-binding subunit: PSPTO_2654, PSPTO_4652.

[Adenine ribonucleotide biosynthesis, IMP => ADP,ATP (module M00049, complete in this genome)]
1) IMP => N6-(1,2-Dicarboxyethyl)-AMP. GTP + IMP + L-Aspartate <=> GDP + Orthophosphate + N6-(1,2-Dicarboxyethyl)-AMP (R01135, EC 6.3.4.4). Catalysed by adenylosuccinate synthase: purA (PSPTO_4937).
2) N6-(1,2-Dicarboxyethyl)-AMP => AMP. N6-(1,2-Dicarboxyethyl)-AMP <=> Fumarate + AMP (R01083, EC 4.3.2.2). Catalysed by adenylosuccinate lyase: purB (PSPTO_3360).
3) AMP <=> ADP. ATP + AMP <=> 2 ADP (R00127, EC 2.7.4.3). Catalysed by adenylate kinase: adk (PSPTO_1509).
4) ADP <=> ATP. ATP + NDP <=> ADP + Nucleoside triphosphate (R00331, EC 2.7.4.6). Catalysed by nucleoside-diphosphate kinase: ndk.

[Guanine ribonucleotide degradation, GMP => Urate (module M00959, complete in this genome)]
1) GMP => Guanosine. GMP + H2O <=> Guanosine + Orthophosphate (R01227, EC 3.1.3.5, 3.1.3.-). Catalysed by 5'-nucleotidase: PSPTO_2277, PSPTO_3043; 5'/3'-nucleotidase: surE; GMP/IMP 5'-nucleotidase: PSPTO_5403.
2) Guanosine <=> Guanine. Guanosine + Orthophosphate <=> Guanine + alpha-D-Ribose 1-phosphate (R02147, EC 2.4.2.1). Catalysed by purine-nucleoside/S-methyl-5'-thioadenosine phosphorylase / adenosine deaminase: PSPTO_0828; purine/pyrimidine-nucleoside phosphorylase: PSPTO_2022.
3) Guanine => Xanthine. Guanine + H2O <=> Xanthine + Ammonia (R01676, EC 3.5.4.3). Catalysed by guanine deaminase: guaD (PSPTO_3663).
4) Xanthine => Urate. Reaction R02103 (PSPTO_2656, PSPTO_2863, PSPTO_4650, PSPTO_2655, PSPTO_2862, PSPTO_4651, PSPTO_3660, PSPTO_3661, PSPTO_2654, PSPTO_4652), as in step 7 of module M00958.

[Further reactions]
AMP => Adenine. AMP + H2O <=> Adenine + D-Ribose 5-phosphate (R00182, EC 3.2.2.4). Catalysed by AMP nucleosidase: PSPTO_4795; pyrimidine/purine-5'-nucleotide nucleosidase: PSPTO_1909.
Adenine <=> AMP. AMP + Diphosphate <=> Adenine + 5-Phospho-alpha-D-ribose 1-diphosphate (R00190, EC 2.4.2.7). Catalysed by adenine phosphoribosyltransferase: apt (PSPTO_1990).
Adenine => Hypoxanthine. Adenine + H2O <=> Hypoxanthine + Ammonia (R01244, EC 3.5.4.2). Catalysed by adenine deaminase: add (PSPTO_0757).
Hypoxanthine => IMP. IMP + Diphosphate <=> Hypoxanthine + 5-Phospho-alpha-D-ribose 1-diphosphate (R01132, EC 2.4.2.8). Catalysed by hypoxanthine phosphoribosyltransferase: hpt (PSPTO_1131).
dGTP => Deoxyguanosine. dGTP + H2O <=> Deoxyguanosine + Triphosphate (R01856, EC 3.1.5.1). Catalysed by dGTPase: PSPTO_2331.
dGMP => Deoxyguanosine. dGMP + H2O <=> Deoxyguanosine + Orthophosphate (R01968, EC 3.1.3.5). Catalysed by 5'-nucleotidase: PSPTO_2277, PSPTO_3043; 5'/3'-nucleotidase: surE.
Guanine => GMP. GMP + Diphosphate <=> Guanine + 5-Phospho-alpha-D-ribose 1-diphosphate (R01229, EC 2.4.2.22, 2.4.2.8). Catalysed by hypoxanthine phosphoribosyltransferase: hpt; xanthine phosphoribosyltransferase: xpt (PSPTO_0112).
dGMP <=> dGDP. ATP + dGMP <=> ADP + dGDP (R02090, EC 2.7.4.8). Catalysed by guanylate kinase: gmk.
CMP => Cytosine. CMP + H2O <=> Cytosine + D-Ribose 5-phosphate (R00510, EC 3.2.2.10). Catalysed by pyrimidine/purine-5'-nucleotide nucleosidase: PSPTO_1909.
Cytosine => Uracil. Cytosine + H2O <=> Uracil + Ammonia (R00974, EC 3.5.4.1). Catalysed by cytosine/creatinine deaminase: cdd (PSPTO_1602).
Uracil => UMP. UMP + Diphosphate <=> Uracil + 5-Phospho-alpha-D-ribose 1-diphosphate (R00966, EC 2.4.2.9). Catalysed by uracil phosphoribosyltransferase: upp (PSPTO_1130); pyrimidine operon attenuation protein / uracil phosphoribosyltransferase: pyrR (PSPTO_5039).
UMP => Uridine. UMP + H2O <=> Uridine + Orthophosphate (R00963, EC 3.1.3.5). Catalysed by 5'-nucleotidase: PSPTO_2277, PSPTO_3043; 5'/3'-nucleotidase: surE.
UMP => Uracil. UMP + H2O <=> Uracil + D-Ribose 5-phosphate (R12955, EC 3.2.2.10). Catalysed by pyrimidine/purine-5'-nucleotide nucleosidase: PSPTO_1909.
Uridine <=> Uracil. Uridine + Orthophosphate <=> Uracil + alpha-D-Ribose 1-phosphate (R01876, EC 2.4.2.2). Catalysed by purine/pyrimidine-nucleoside phosphorylase: PSPTO_2022.
CMP => Cytidine. CMP + H2O <=> Cytidine + Orthophosphate (R00511, EC 3.1.3.5). Catalysed by 5'-nucleotidase: PSPTO_2277, PSPTO_3043; 5'/3'-nucleotidase: surE.
CMP <=> CDP. ATP + CMP <=> ADP + CDP (R00512, EC 2.7.4.25). Catalysed by CMP/dCMP kinase: cmk (PSPTO_1749).
Cytidine <=> Cytosine. Cytidine + Orthophosphate <=> Cytosine + alpha-D-Ribose 1-phosphate (R02296, EC 2.4.2.2). Catalysed by purine/pyrimidine-nucleoside phosphorylase: PSPTO_2022.
dUMP => dUDP. ATP + dUMP <=> ADP + dUDP (R02098, EC 2.7.4.9). Catalysed by dTMP kinase: tmk.
dUMP => Deoxyuridine. dUMP + H2O <=> Deoxyuridine + Orthophosphate (R02102, EC 3.1.3.5). Catalysed by 5'-nucleotidase: PSPTO_2277, PSPTO_3043; 5'/3'-nucleotidase: surE.
dCMP => Deoxycytidine. dCMP + H2O <=> Deoxycytidine + Orthophosphate (R01664, EC 3.1.3.5). Catalysed by 5'-nucleotidase: PSPTO_2277, PSPTO_3043; 5'/3'-nucleotidase: surE.
dCMP <=> dCDP. ATP + dCMP <=> ADP + dCDP (R01665, EC 2.7.4.25). Catalysed by CMP/dCMP kinase: cmk.
dCTP => dUTP. dCTP + H2O <=> dUTP + Ammonia (R02325, EC 3.5.4.13). Catalysed by dCTP deaminase: PSPTO_4144.
dTMP => Thymidine. dTMP + H2O <=> Thymidine + Orthophosphate (R01569, EC 3.1.3.5). Catalysed by 5'-nucleotidase: PSPTO_2277, PSPTO_3043; 5'/3'-nucleotidase: surE.
dTMP => Thymine. dTMP + H2O <=> Thymine + 2-Deoxy-D-ribose 1-phosphate (R12956, EC 3.2.2.10). Catalysed by pyrimidine/purine-5'-nucleotide nucleosidase: PSPTO_1909.
Thymidine <=> Thymine. Thymidine + Orthophosphate <=> Thymine + 2-Deoxy-D-ribose 1-phosphate (R01570, EC 2.4.2.2). Catalysed by purine/pyrimidine-nucleoside phosphorylase: PSPTO_2022.
dTTP => dTMP. dTTP + H2O <=> dTMP + Diphosphate (R11323, EC 3.6.1.9, 3.6.1.-). Catalysed by nucleoside triphosphate diphosphatase: PSPTO_1695; nucleoside triphosphate pyrophosphatase: maf-2 (PSPTO_4469).
Adenosine <=> Adenine. Adenosine + Orthophosphate <=> Adenine + alpha-D-Ribose 1-phosphate (R01561, EC 2.4.2.1). Catalysed by purine-nucleoside/S-methyl-5'-thioadenosine phosphorylase / adenosine deaminase: PSPTO_0828; purine/pyrimidine-nucleoside phosphorylase: PSPTO_2022.
Xanthine => Xanthosine 5'-phosphate. Xanthosine 5'-phosphate + Diphosphate <=> Xanthine + 5-Phospho-alpha-D-ribose 1-diphosphate (R02142, EC 2.4.2.22, 2.4.2.8). Catalysed by hypoxanthine phosphoribosyltransferase: hpt; xanthine phosphoribosyltransferase: xpt.
Xanthosine 5'-phosphate => Xanthosine. Xanthosine 5'-phosphate + H2O <=> Xanthosine + Orthophosphate (R02719, EC 3.1.3.5). Catalysed by 5'-nucleotidase: PSPTO_2277, PSPTO_3043; 5'/3'-nucleotidase: surE.
Xanthosine <=> Xanthine. Xanthosine + Orthophosphate <=> Xanthine + alpha-D-Ribose 1-phosphate (R02297, EC 2.4.2.1). Catalysed by purine/pyrimidine-nucleoside phosphorylase: PSPTO_2022.
ATP => AMP. ATP + H2O <=> AMP + Diphosphate (R00087, EC 3.6.1.9). Catalysed by nucleoside triphosphate diphosphatase: PSPTO_1695.
GTP => GMP. GTP + H2O <=> GMP + Diphosphate (R00426, EC 3.6.1.9). Catalysed by nucleoside triphosphate diphosphatase: PSPTO_1695.
UTP => UMP. UTP + H2O <=> UMP + Diphosphate (R00662, EC 3.6.1.9, 3.6.1.-). Catalysed by nucleoside triphosphate diphosphatase: PSPTO_1695; nucleoside triphosphate pyrophosphatase: maf-2; UTP pyrophosphatase: PSPTO_5013.
CTP => CMP. CTP + H2O <=> CMP + Diphosphate (R00515, EC 3.6.1.9, 3.6.1.-). Catalysed by nucleoside triphosphate diphosphatase: PSPTO_1695; nucleoside triphosphate pyrophosphatase: maf-2.
XTP => Xanthosine 5'-phosphate. XTP + H2O <=> Xanthosine 5'-phosphate + Diphosphate (R02720, EC 3.6.1.66). Catalysed by XTP/dITP diphosphohydrolase: PSPTO_5051.
dIDP <=> dITP. ATP + dIDP <=> ADP + dITP (R03530, EC 2.7.4.6). Catalysed by nucleoside-diphosphate kinase: ndk.
dITP => 2'-Deoxyinosine 5'-phosphate. dITP + H2O <=> 2'-Deoxyinosine 5'-phosphate + Diphosphate (R03531, EC 3.6.1.66). Catalysed by XTP/dITP diphosphohydrolase: PSPTO_5051.
2'-Deoxyinosine 5'-phosphate => Deoxyinosine. 2'-Deoxyinosine 5'-phosphate + H2O <=> Deoxyinosine + Orthophosphate (R12958, EC 3.1.3.5). Catalysed by 5'-nucleotidase: PSPTO_2277, PSPTO_3043; 5'/3'-nucleotidase: surE.
IDP <=> ITP. ATP + IDP <=> ADP + ITP (R00722, EC 2.7.4.6). Catalysed by nucleoside-diphosphate kinase: ndk.
dAMP <=> dADP. ATP + dAMP <=> ADP + dADP (R01547, EC 2.7.4.3). Catalysed by adenylate kinase: adk.
dAMP => Deoxyadenosine. dAMP + H2O <=> Deoxyadenosine + Orthophosphate (R02088, EC 3.1.3.5). Catalysed by 5'-nucleotidase: PSPTO_2277, PSPTO_3043; 5'/3'-nucleotidase: surE.

[Modules complete in this genome]
Adenine ribonucleotide biosynthesis, IMP => ADP,ATP (M00049)
Guanine ribonucleotide biosynthesis, IMP => GDP,GTP (M00050)
Pyrimidine ribonucleotide biosynthesis, UMP => UDP/UTP,CDP/CTP (M00052)
Deoxyribonucleotide biosynthesis, ADP/GDP/CDP/UDP => dATP/dGTP/dCTP/dUTP (M00053)
Pyrimidine deoxyribonucleotide biosynthesis, UDP => dTTP (M00938)
Guanine ribonucleotide degradation, GMP => Urate (M00959)
Adenine ribonucleotide degradation, AMP => Urate (M00958)
